# Threonine Biosynthesis (PW415865)

Organism: Escherichia coli IHE3034
Category: Metabolic
Propagated by homology from PW000817

## Description
The biosynthesis of threonine starts with oxalacetic acid interacting with an L-glutamic acid through an aspartate aminotransferase resulting in a oxoglutaric acid and an L-aspartic acid. The latter compound is then phosphorylated by an ATP driven Aspartate kinase resulting in an a release of an ADP and an L-aspartyl-4-phosphate. L-aspartyl-4-phosphate then interacts with a hydrogen ion through an NADPH driven aspartate semialdehyde dehydrogenase resulting in the release of a phosphate, an NADP and a L-aspartate-semialdehyde. The latter compound interacts with a hydrogen ion through a NADPH driven aspartate kinase / homoserine dehydrogenase resulting in the release of an NADP and a L-homoserine. L-homoserine is phosphorylated through an ATP driven homoserine kinase resulting in the release of an ADP, a hydrogen ion and a O-phosphohomoserine. O-phosphohomoserine then interacts with a water molecule and threonine synthase resulting in the release of a phosphate and an L-threonine.